Pathway: Metabolic pathways - Yersinia pseudotuberculosis IP 31758 (serotype O:1b) (part 7 of 9)
KEGG pathway ypi01100
Organism: Yersinia pseudotuberculosis IP 31758 (serotype O:1b) (Prokaryotes > Bacteria > Enterobacteria > Yersinia)
Projected from a reference pathway through KEGG orthologs, so not all of it need apply to this organism.

Further reactions
- D-Phenylalanine <=> Phenylpyruvate. D-Phenylalanine + H2O + Quinone <=> Phenylpyruvate + Ammonia + Hydroquinone (R01374, EC 1.4.5.1). Catalysed by D-amino-acid dehydrogenase: dadA (YpsIP31758_1997).
- L-Phenylalanine <=> 2-Phenylacetamide. L-Phenylalanine + Oxygen <=> 2-Phenylacetamide + CO2 (R00698, EC 1.11.1.21). Catalysed by catalase-peroxidase: katG (YpsIP31758_3254).
- L-Phenylalanine <=> Phenethylamine. L-Phenylalanine <=> Phenethylamine + CO2 (R00699, EC 4.1.1.28). Catalysed by aromatic-L-amino-acid/L-tryptophan decarboxylase: YpsIP31758_2788.
- 4-Hydroxyphenylacetate <=> 3,4-Dihydroxyphenylacetate. 4-Hydroxyphenylacetate + Oxygen + NADH + H+ <=> 3,4-Dihydroxyphenylacetate + NAD+ + H2O (R02698, EC 1.14.14.9). Catalysed by 4-hydroxyphenylacetate 3-monooxygenase: hpaB (YpsIP31758_2357); flavin reductase (NADH): hpaC.
- Mandelonitrile <=> Prunasin. Prunasin + H2O <=> Mandelonitrile + D-Glucose (R02558, EC 3.2.1.21). Catalysed by beta-glucosidase: YpsIP31758_0532, YpsIP31758_2994.
- Prunasin <=> Amygdalin. Prunasin + D-Glucose <=> Amygdalin + H2O (R02985, EC 3.2.1.21). Catalysed by beta-glucosidase: YpsIP31758_0532, YpsIP31758_2994.
- Quercetin <=> Isoquercitrin. Isoquercitrin + H2O <=> Quercetin + beta-D-Glucose (R13065, EC 3.2.1.21). Catalysed by beta-glucosidase: YpsIP31758_0532, YpsIP31758_2994.
- 4-Coumaryl alcohol <=> p-Hydroxyphenyl lignin (R04007, EC 1.11.1.21). Catalysed by catalase-peroxidase: katG.
- Coniferyl alcohol <=> Guaiacyl lignin (R02596, EC 1.11.1.21). Catalysed by catalase-peroxidase: katG.
- Sinapyl alcohol <=> Syringyl lignin (R03919, EC 1.11.1.21). Catalysed by catalase-peroxidase: katG.
- Itaconate <=> Itaconyl-CoA. ATP + Itaconate + CoA <=> ADP + Orthophosphate + Itaconyl-CoA (R02404, EC 6.2.1.5). Catalysed by succinyl-CoA synthetase alpha subunit: sucD; succinyl-CoA synthetase beta subunit: sucC.
- Itaconate <=> Itaconyl-CoA. Succinyl-CoA + Itaconate <=> Succinate + Itaconyl-CoA (R02407, EC 2.8.3.-). Catalysed by itaconate CoA-transferase: cat2 (YpsIP31758_2158).
- Glycerone phosphate <=> Methylglyoxal. Glycerone phosphate <=> Methylglyoxal + Orthophosphate (R01016, EC 4.2.3.3). Catalysed by methylglyoxal synthase: mgsA (YpsIP31758_2535).
- 2-Deoxy-5-keto-D-gluconic acid 6-phosphate <=> 2-Deoxy-5-keto-D-gluconic acid. 2-Deoxy-5-keto-D-gluconic acid + ATP <=> 2-Deoxy-5-keto-D-gluconic acid 6-phosphate + ADP (R05661, EC 2.7.1.92). Catalysed by 5-dehydro-2-deoxygluconokinase: YpsIP31758_2969.
- D-Ribulose 5-phosphate <=> D-Ribulose. ATP + D-Ribulose <=> ADP + D-Ribulose 5-phosphate (R01526, EC 2.7.1.16, 2.7.1.47). Catalysed by L-ribulokinase: araB (YpsIP31758_1886); D-ribulokinase: YpsIP31758_0368.
- GTP <=> GMP. GTP + H2O <=> GMP + Diphosphate (R00426, EC 3.6.1.9). Catalysed by nucleoside triphosphate diphosphatase: YpsIP31758_3318.
- GTP <=> Guanosine 3'-diphosphate 5'-triphosphate. ATP + GTP <=> AMP + Guanosine 3'-diphosphate 5'-triphosphate (R00429, EC 2.7.6.5). Catalysed by GTP pyrophosphokinase: relA (YpsIP31758_3319); GTP diphosphokinase / guanosine-3',5'-bis(diphosphate) 3'-diphosphatase: spoT (YpsIP31758_0039).
- Guanosine 3'-diphosphate 5'-triphosphate <=> Guanosine 3',5'-bis(diphosphate). Guanosine 3'-diphosphate 5'-triphosphate + H2O <=> Guanosine 3',5'-bis(diphosphate) + Orthophosphate (R03409, EC 3.6.1.11, 3.6.1.40). Catalysed by exopolyphosphatase / guanosine-5'-triphosphate,3'-diphosphate pyrophosphatase: gppA (YpsIP31758_0177), ppx (YpsIP31758_1226).
- Guanosine 3',5'-bis(diphosphate) <=> GDP. Guanosine 3',5'-bis(diphosphate) + H2O <=> GDP + Diphosphate (R00336, EC 3.1.7.2). Catalysed by GTP diphosphokinase / guanosine-3',5'-bis(diphosphate) 3'-diphosphatase: spoT.
- GDP <=> GTP. GTP + Pyruvate <=> GDP + Phosphoenolpyruvate (R00430, EC 2.7.1.40). Catalysed by pyruvate kinase: pykF, pykA.
- GTP <=> 3',5'-Cyclic GMP. GTP <=> 3',5'-Cyclic GMP + Diphosphate (R00434, EC 4.6.1.1). Catalysed by adenylate cyclase, class 1: cyaA (YpsIP31758_0201); adenylate cyclase, class 2: YpsIP31758_2804.
- 3',5'-Cyclic GMP <=> GMP. 3',5'-Cyclic GMP + H2O <=> GMP (R01234, EC 3.1.4.17). Catalysed by 3',5'-cyclic-nucleotide phosphodiesterase: cpdP (YpsIP31758_1113).
- GMP <=> Guanosine. ATP + Guanosine <=> ADP + GMP (R01228, EC 2.7.1.73). Catalysed by inosine kinase: gsk (YpsIP31758_3035).
- Guanine <=> GMP. GMP + Diphosphate <=> Guanine + 5-Phospho-alpha-D-ribose 1-diphosphate (R01229, EC 2.4.2.22, 2.4.2.8). Catalysed by hypoxanthine phosphoribosyltransferase: hpt (YpsIP31758_3351); xanthine phosphoribosyltransferase: gpt (YpsIP31758_3153).
- Xanthine <=> Xanthosine 5'-phosphate. Xanthosine 5'-phosphate + Diphosphate <=> Xanthine + 5-Phospho-alpha-D-ribose 1-diphosphate (R02142, EC 2.4.2.22, 2.4.2.8). Catalysed by hypoxanthine phosphoribosyltransferase: hpt; xanthine phosphoribosyltransferase: gpt.
- Xanthosine 5'-phosphate <=> Xanthosine. Xanthosine 5'-phosphate + H2O <=> Xanthosine + Orthophosphate (R02719, EC 3.1.3.5). Catalysed by 5'-nucleotidase: nagD; 5'/3'-nucleotidase: surE; 5'-nucleotidase / UDP-sugar diphosphatase: ushA.
- Xanthosine <=> Xanthine. Xanthosine + Orthophosphate <=> Xanthine + alpha-D-Ribose 1-phosphate (R02297, EC 2.4.2.1). Catalysed by purine-nucleoside phosphorylase: xapA; purine-nucleoside phosphorylase: deoD; purine/pyrimidine-nucleoside phosphorylase: YpsIP31758_3142.
- dGTP <=> dGMP. dGTP + H2O <=> dGMP + Diphosphate (R01855, EC 3.6.1.-). Catalysed by XTP/dITP diphosphohydrolase: rdgB (YpsIP31758_0826).
- dGTP <=> Deoxyguanosine. dGTP + H2O <=> Deoxyguanosine + Triphosphate (R01856, EC 3.1.5.1). Catalysed by dGTPase: YpsIP31758_3324.
- Deoxyguanosine <=> dGMP. dGMP + H2O <=> Deoxyguanosine + Orthophosphate (R01968, EC 3.1.3.5, 3.1.3.89). Catalysed by 5'-nucleotidase: nagD; 5'/3'-nucleotidase: surE; 5'-deoxynucleotidase: yfbR (YpsIP31758_1449); 5'-nucleotidase / UDP-sugar diphosphatase: ushA.
- Deoxyguanosine <=> Guanine. Deoxyguanosine + Orthophosphate <=> Guanine + 2-Deoxy-D-ribose 1-phosphate (R01969, EC 2.4.2.1). Catalysed by purine-nucleoside phosphorylase: xapA; purine-nucleoside phosphorylase: deoD.
- GTP <=> dGTP. GTP + Formate <=> dGTP + CO2 + H2O (R11633, EC 1.1.98.6). Catalysed by ribonucleoside-triphosphate reductase (formate): nrdD (YpsIP31758_3556).
- Dihydrofolate <=> Folate. Dihydrofolate + NAD+ <=> Folate + NADH + H+ (R02235, EC 1.5.1.3). Catalysed by dihydrofolate reductase: folA.
- Folate <=> Tetrahydrofolate. Tetrahydrofolate + 2 NAD+ <=> Folate + 2 NADH + 2 H+ (R00937, EC 1.5.1.3). Catalysed by dihydrofolate reductase: folA.
- Tetrahydrofolate <=> 10-Formyltetrahydrofolate. 10-Formyltetrahydrofolate + H2O <=> Formate + Tetrahydrofolate (R00944, EC 3.5.1.10). Catalysed by formyltetrahydrofolate deformylase: purU (YpsIP31758_1971).
- Folinic acid <=> 5,10-Methenyltetrahydrofolate. ATP + Folinic acid + H+ <=> ADP + Orthophosphate + 5,10-Methenyltetrahydrofolate (R02301, EC 6.3.3.2). Catalysed by 5-formyltetrahydrofolate cyclo-ligase: YpsIP31758_0857.
- Tetrahydrofolate <=> 10-Formyltetrahydrofolate. L-Methionyl-tRNA + 10-Formyltetrahydrofolate <=> Tetrahydrofolate + N-Formylmethionyl-tRNA (R03940, EC 2.1.2.9). Catalysed by methionyl-tRNA formyltransferase: fmt (YpsIP31758_3883).
- Tetrahydrofolate <=> 5,10-Methenyltetrahydrofolate. 5'-Phosphoribosylglycinamide + 5,10-Methenyltetrahydrofolate + H2O <=> 5'-Phosphoribosyl-N-formylglycinamide + Tetrahydrofolate (R04326, EC 2.1.2.2). Catalysed by phosphoribosylglycinamide formyltransferase 1: purN.
- Folate <=> Tetrahydrofolate. Tetrahydrofolate + 2 NADP+ <=> Folate + 2 NADPH + 2 H+ (R00940, EC 1.5.1.3). Catalysed by dihydrofolate reductase: folA.
- Dihydrofolate <=> Folate. Dihydrofolate + NADP+ <=> Folate + NADPH + H+ (R02236, EC 1.5.1.3). Catalysed by dihydrofolate reductase: folA.
- Thiosulfate <=> Sulfite. Thiosulfate + Cyanide ion <=> Sulfite + Thiocyanate (R01931, EC 2.8.1.1). Catalysed by thiosulfate/3-mercaptopyruvate sulfurtransferase: sseA; thiosulfate sulfurtransferase: glpE (YpsIP31758_3995).
- P1,P4-Bis(5'-adenosyl)tetraphosphate <=> ADP. P1,P4-Bis(5'-adenosyl)tetraphosphate + H2O <=> 2 ADP (R00125, EC 3.6.1.41). Catalysed by bis(5'-nucleosyl)-tetraphosphatase (symmetrical): YpsIP31758_3446.
- AMP <=> Adenine. AMP + H2O <=> Adenine + D-Ribose 5-phosphate (R00182, EC 3.2.2.4). Catalysed by AMP nucleosidase: amn (YpsIP31758_1846); pyrimidine/purine-5'-nucleotide nucleosidase: YpsIP31758_1003.
- Adenosine <=> Adenine. Adenosine + Orthophosphate <=> Adenine + alpha-D-Ribose 1-phosphate (R01561, EC 2.4.2.1). Catalysed by purine-nucleoside phosphorylase: xapA; purine-nucleoside phosphorylase: deoD; purine-nucleoside/S-methyl-5'-thioadenosine phosphorylase / adenosine deaminase: YpsIP31758_3213; purine/pyrimidine-nucleoside phosphorylase: YpsIP31758_3142.
- AMP <=> Adenine. AMP + Diphosphate <=> Adenine + 5-Phospho-alpha-D-ribose 1-diphosphate (R00190, EC 2.4.2.7). Catalysed by adenine phosphoribosyltransferase: apt (YpsIP31758_3060), YpsIP31758_4088.
- ATP <=> AMP. ATP + H2O <=> AMP + Diphosphate (R00087, EC 3.6.1.9). Catalysed by nucleoside triphosphate diphosphatase: YpsIP31758_3318.
- ATP <=> 3',5'-Cyclic AMP. ATP <=> 3',5'-Cyclic AMP + Diphosphate (R00089, EC 4.6.1.1). Catalysed by adenylate cyclase, class 1: cyaA; adenylate cyclase, class 2: YpsIP31758_2804.
- 3',5'-Cyclic AMP <=> AMP. 3',5'-Cyclic AMP + H2O <=> AMP (R00191, EC 3.1.4.17, 3.1.4.53). Catalysed by 3',5'-cyclic-nucleotide phosphodiesterase: cpdP; 3',5'-cyclic-AMP phosphodiesterase: YpsIP31758_0576.
- dATP <=> dADP. dATP + Pyruvate <=> dADP + Phosphoenolpyruvate (R01138, EC 2.7.1.40). Catalysed by pyruvate kinase: pykF, pykA.
- dADP <=> dAMP. ATP + dAMP <=> ADP + dADP (R01547, EC 2.7.4.3). Catalysed by adenylate kinase: adk.
- dAMP <=> Deoxyadenosine. dAMP + H2O <=> Deoxyadenosine + Orthophosphate (R02088, EC 3.1.3.5, 3.1.3.89). Catalysed by 5'-nucleotidase: nagD; 5'/3'-nucleotidase: surE; 5'-deoxynucleotidase: yfbR; 5'-nucleotidase / UDP-sugar diphosphatase: ushA.
- Deoxyadenosine <=> Deoxyinosine. Deoxyadenosine + H2O <=> Deoxyinosine + Ammonia (R02556, EC 3.5.4.4). Catalysed by adenosine deaminase: add.
- Deoxyadenosine <=> Adenine. Deoxyadenosine + Orthophosphate <=> Adenine + 2-Deoxy-D-ribose 1-phosphate (R02557, EC 2.4.2.1). Catalysed by purine-nucleoside phosphorylase: xapA; purine-nucleoside phosphorylase: deoD.
- ATP <=> dATP. ATP + Formate <=> dATP + CO2 + H2O (R11634, EC 1.1.98.6). Catalysed by ribonucleoside-triphosphate reductase (formate): nrdD.
- Methanesulfonic acid <=> Sulfite. Methanesulfonic acid + Reduced FMN + Oxygen <=> FMN + Sulfite + H2O + Formaldehyde (R10206, EC 1.14.14.34, 1.14.14.5). Catalysed by FMN reductase: YpsIP31758_0352; alkanesulfonate monooxygenase: ssuD (YpsIP31758_0354).
- Dimethyl sulfide <=> Dimethyl sulfoxide. Dimethyl sulfide + Menaquinone + H2O <=> Dimethyl sulfoxide + Menaquinol (R09501, EC 1.8.5.3). Catalysed by anaerobic dimethyl sulfoxide reductase subunit A: YpsIP31758_1344, dmsA (YpsIP31758_3261); anaerobic dimethyl sulfoxide reductase subunit B: YpsIP31758_1343, dmsB (YpsIP31758_3260); anaerobic dimethyl sulfoxide reductase subunit C: YpsIP31758_1342, dmsC (YpsIP31758_3259).
- L-Methionine <=> L-Methionine S-oxide. L-Methionine + Thioredoxin disulfide + H2O <=> L-Methionine S-oxide + Thioredoxin (R02025, EC 1.8.4.14). Catalysed by L-methionine (R)-S-oxide reductase: YpsIP31758_1670.
- Cob(I)yrinate a,c diamide <=> Adenosyl cobyrinate a,c diamide. Cob(I)yrinate a,c diamide + ATP <=> Adenosyl cobyrinate a,c diamide + Triphosphate (R05220, EC 2.5.1.17). Catalysed by cob(I)alamin adenosyltransferase: cobO.
- 1-(5'-Phosphoribosyl)-5-amino-4-imidazolecarboxamide <=> 5-Amino-4-imidazolecarboxyamide. 1-(5'-Phosphoribosyl)-5-amino-4-imidazolecarboxamide + Diphosphate <=> 5-Amino-4-imidazolecarboxyamide + 5-Phospho-alpha-D-ribose 1-diphosphate (R04378, EC 2.4.2.7). Catalysed by adenine phosphoribosyltransferase: apt, YpsIP31758_4088.
- IMP <=> Inosine. ATP + Inosine <=> ADP + IMP (R01131, EC 2.7.1.73). Catalysed by inosine kinase: gsk.
- Hypoxanthine <=> Deoxyinosine. Deoxyinosine + Orthophosphate <=> Hypoxanthine + 2-Deoxy-D-ribose 1-phosphate (R02748, EC 2.4.2.1). Catalysed by purine-nucleoside phosphorylase: xapA; purine-nucleoside phosphorylase: deoD.
- IMP <=> Hypoxanthine. IMP + Diphosphate <=> Hypoxanthine + 5-Phospho-alpha-D-ribose 1-diphosphate (R01132, EC 2.4.2.8). Catalysed by hypoxanthine phosphoribosyltransferase: hpt.
- IMP <=> GMP. IMP + Ammonia + NADP+ <=> GMP + NADPH + H+ (R01134, EC 1.7.1.7). Catalysed by GMP reductase: guaC (YpsIP31758_3373).
- Dimethylallyl diphosphate <=> tRNA containing 6-isopentenyladenosine. Dimethylallyl diphosphate + tRNA adenine <=> Diphosphate + tRNA containing 6-isopentenyladenosine (R01122, EC 2.5.1.75). Catalysed by tRNA dimethylallyltransferase: miaA (YpsIP31758_3654).
- 3-Methyl-2-oxobutanoic acid <=> L-Valine. L-Valine + Pyruvate <=> 3-Methyl-2-oxobutanoic acid + L-Alanine (R01215, EC 2.6.1.66). Catalysed by valine--pyruvate aminotransferase: YpsIP31758_4140; alanine-synthesizing transaminase: YpsIP31758_1450.
- 2-Oxobutanoate <=> Propanoyl-CoA. 2-Oxobutanoate + CoA <=> Propanoyl-CoA + Formate (R06987, EC 2.3.1.54). Catalysed by formate C-acetyltransferase: pflB.
- alpha-D-Glucose <=> D-Fructose (R00878, EC 5.3.1.5). Catalysed by xylose isomerase: xylA (YpsIP31758_4102).
- D-Fructose <=> D-Fructose 6-phosphate. ATP + D-Fructose <=> ADP + D-Fructose 6-phosphate (R00760, EC 2.7.1.4). Catalysed by fructokinase: YpsIP31758_3140.
- D-Fructose 1-phosphate <=> Glycerone phosphate. D-Fructose 1-phosphate <=> Glycerone phosphate + D-Glyceraldehyde (R02568, EC 4.1.2.13). Catalysed by fructose-bisphosphate aldolase, class II: fbaA, YpsIP31758_4026.
- D-Fructose 1-phosphate <=> D-Fructose 1,6-bisphosphate. ATP + D-Fructose 1-phosphate <=> ADP + D-Fructose 1,6-bisphosphate (R13203, EC 2.7.1.56). Catalysed by 1-phosphofructokinase: fruK (YpsIP31758_2682).
- D-Mannose <=> D-Mannose 6-phosphate. Protein N(pi)-phospho-L-histidine + D-Mannose <=> Protein histidine + D-Mannose 6-phosphate (R02630, EC 2.7.1.191). Catalysed by mannose PTS system EIIAB component: YpsIP31758_2368; mannose PTS system EIIC component: YpsIP31758_2369; mannose PTS system EIID component: YpsIP31758_2370.
- D-Fructose <=> D-Fructose 1-phosphate. Protein N(pi)-phospho-L-histidine + D-Fructose <=> Protein histidine + D-Fructose 1-phosphate (R03232, EC 2.7.1.202). Catalysed by fructose PTS system EIIBC or EIIC component: fruA (YpsIP31758_2681).
- alpha-D-Glucose <=> beta-D-Glucose (R01602, EC 5.1.3.3). Catalysed by aldose 1-epimerase: galM.
- beta-D-Glucose <=> beta-D-Glucose 6-phosphate. ATP + beta-D-Glucose <=> ADP + beta-D-Glucose 6-phosphate (R01600, EC 2.7.1.2). Catalysed by glucokinase: glk.
- alpha-D-Glucose 6-phosphate <=> alpha-D-Glucose. Protein N(pi)-phospho-L-histidine + D-Glucose <=> Protein histidine + alpha-D-Glucose 6-phosphate (R02738, EC 2.7.1.199). Catalysed by sugar PTS system EIIA component: YpsIP31758_1315; glucose PTS system EIICB or EIICBA component: ptsG (YpsIP31758_1586).
- CTP <=> CMP. CTP + H2O <=> CMP + Diphosphate (R00515, EC 3.6.1.65, 3.6.1.9, 3.6.1.-). Catalysed by nucleoside triphosphate diphosphatase: YpsIP31758_3318; nucleoside triphosphate pyrophosphatase: maf2 (YpsIP31758_0401); (d)CTP diphosphatase: nudG (YpsIP31758_1977).
- CMP <=> Cytosine. CMP + H2O <=> Cytosine + D-Ribose 5-phosphate (R00510, EC 3.2.2.10). Catalysed by pyrimidine/purine-5'-nucleotide nucleosidase: YpsIP31758_1003.
- CMP <=> Cytidine. CMP + H2O <=> Cytidine + Orthophosphate (R00511, EC 3.1.3.5, 3.1.3.-). Catalysed by 5'-nucleotidase: nagD; 5'/3'-nucleotidase: surE; pyrimidine 5'-nucleotidase: YpsIP31758_1837; 5'-nucleotidase / UDP-sugar diphosphatase: ushA.
- Cytidine <=> Uridine. Cytidine + H2O <=> Uridine + Ammonia (R01878, EC 3.5.4.5). Catalysed by cytidine deaminase: cdd (YpsIP31758_2462).
- Uracil <=> Cytosine. Cytosine + H2O <=> Uracil + Ammonia (R00974, EC 3.5.4.1). Catalysed by cytosine/creatinine deaminase: codA (YpsIP31758_3955).
- Cytidine <=> Cytosine. Cytidine + Orthophosphate <=> Cytosine + alpha-D-Ribose 1-phosphate (R02296, EC 2.4.2.2). Catalysed by purine/pyrimidine-nucleoside phosphorylase: YpsIP31758_3142.
- CMP <=> Cytidine. ATP + Cytidine <=> ADP + CMP (R00513, EC 2.7.1.48). Catalysed by uridine kinase: udk (YpsIP31758_2453).
- CMP <=> Cytidine. UTP + Cytidine <=> UDP + CMP (R00516). Catalysed by uridine kinase: udk.
- CMP <=> Cytidine. GTP + Cytidine <=> GDP + CMP (R00517, EC 2.7.1.48). Catalysed by uridine kinase: udk.
- CMP <=> Cytidine. dATP + Cytidine <=> dADP + CMP (R01548). Catalysed by uridine kinase: udk.
- CMP <=> Cytidine. dGTP + Cytidine <=> dGDP + CMP (R02091). Catalysed by uridine kinase: udk.
- CMP <=> Cytidine. dCTP + Cytidine <=> dCDP + CMP (R02371). Catalysed by uridine kinase: udk.
- CMP <=> Cytidine. dUTP + Cytidine <=> dUDP + CMP (R02372). Catalysed by uridine kinase: udk.
- CDP <=> CMP. ATP + CMP <=> ADP + CDP (R00512, EC 2.7.4.25). Catalysed by CMP/dCMP kinase: cmk (YpsIP31758_2581).
- dCTP <=> dCMP. dCTP + H2O <=> dCMP + Diphosphate (R01668, EC 3.6.1.65). Catalysed by (d)CTP diphosphatase: nudG.
- dCTP <=> dUTP. dCTP + H2O <=> dUTP + Ammonia (R02325, EC 3.5.4.13). Catalysed by dCTP deaminase: dcd (YpsIP31758_2452).
- dUDP <=> dUMP. ATP + dUMP <=> ADP + dUDP (R02098, EC 2.7.4.9). Catalysed by dTMP kinase: tmk.
- dUTP <=> UTP. UTP + Formate <=> dUTP + CO2 + H2O (R11635, EC 1.1.98.6). Catalysed by ribonucleoside-triphosphate reductase (formate): nrdD.
- CTP <=> dCTP. CTP + Formate <=> dCTP + CO2 + H2O (R11636, EC 1.1.98.6). Catalysed by ribonucleoside-triphosphate reductase (formate): nrdD.
- L-Serine <=> D-Serine (R00589, EC 5.1.1.10). Catalysed by amino-acid racemase: YpsIP31758_1412; amino-acid racemase: alr1.
- L-Serine <=> Dehydroalanine. L-Serine <=> Dehydroalanine + H2O (R00590, EC 4.3.1.17). Catalysed by L-serine dehydratase: sdaA.
- L-Serine <=> 5,10-Methylenetetrahydromethanopterin. L-Serine + 5,6,7,8-Tetrahydromethanopterin <=> 5,10-Methylenetetrahydromethanopterin + Glycine + H2O (R09099, EC 2.1.2.1). Catalysed by glycine hydroxymethyltransferase: glyA.
- Chitin <=> N-Acetyl-D-glucosamine. Chitin + H2O <=> N-Acetyl-D-glucosamine + Chitin (R01206, EC 3.2.1.14). Catalysed by chitinase: YpsIP31758_0611.
- Chitin <=> Chitobiose. Chitin + H2O <=> Chitobiose + Chitin (R02334, EC 3.2.1.14). Catalysed by chitinase: YpsIP31758_0611.
- Chitobiose <=> N-Acetyl-D-glucosamine. Chitobiose + H2O <=> 2 N-Acetyl-D-glucosamine (R00022, EC 3.2.1.52). Catalysed by beta-N-acetylhexosaminidase: nagZ (YpsIP31758_1592); hexosaminidase: chb.
- Uroporphyrinogen I <=> Coproporphyrinogen I. Uroporphyrinogen I <=> Coproporphyrinogen I + 4 CO2 (R04972, EC 4.1.1.37). Catalysed by uroporphyrinogen decarboxylase: hemE.
- Heme <=> Heme O. Heme + H2O + trans,trans-Farnesyl diphosphate <=> Heme O + Diphosphate (R07411, EC 2.5.1.141). Catalysed by heme o synthase: cyoE (YpsIP31758_3102).
- Hydroxyproline <=> L-1-Pyrroline-3-hydroxy-5-carboxylate. Hydroxyproline + NAD+ <=> L-1-Pyrroline-3-hydroxy-5-carboxylate + NADH + H+ (R03291, EC 1.5.1.2). Catalysed by pyrroline-5-carboxylate reductase: proC.
- Hydroxyproline <=> L-1-Pyrroline-3-hydroxy-5-carboxylate. Hydroxyproline + NADP+ <=> L-1-Pyrroline-3-hydroxy-5-carboxylate + NADPH + H+ (R03293, EC 1.5.1.2). Catalysed by pyrroline-5-carboxylate reductase: proC.
- alpha-D-Ribose 1-phosphate <=> D-Ribose 5-phosphate (R01057, EC 5.4.2.2, 5.4.2.7). Catalysed by phosphoglucomutase: pgm; phosphopentomutase: deoB (YpsIP31758_3496).
- UMP <=> UTP. UTP + H2O <=> UMP + Diphosphate (R00662, EC 3.6.1.9, 3.6.1.-). Catalysed by nucleoside triphosphate diphosphatase: YpsIP31758_3318; nucleoside triphosphate pyrophosphatase: maf2; UTP pyrophosphatase: YpsIP31758_0498.
- UMP <=> Uridine. UMP + H2O <=> Uridine + Orthophosphate (R00963, EC 3.1.3.5, 3.1.3.-). Catalysed by 5'-nucleotidase: nagD; 5'/3'-nucleotidase: surE; pyrimidine 5'-nucleotidase: YpsIP31758_1837; 5'-nucleotidase / UDP-sugar diphosphatase: ushA.
- UMP <=> Uracil. UMP + Diphosphate <=> Uracil + 5-Phospho-alpha-D-ribose 1-diphosphate (R00966, EC 2.4.2.9). Catalysed by uracil phosphoribosyltransferase: upp (YpsIP31758_1235).
- UMP <=> Uridine. UTP + Uridine <=> UDP + UMP (R00967). Catalysed by uridine kinase: udk.
- UMP <=> Uridine. GTP + Uridine <=> GDP + UMP (R00968, EC 2.7.1.48). Catalysed by uridine kinase: udk.
- UMP <=> Uridine. ITP + Uridine <=> IDP + UMP (R00970). Catalysed by uridine kinase: udk.
- UMP <=> Uridine. dGTP + Uridine <=> dGDP + UMP (R01880). Catalysed by uridine kinase: udk.
- UMP <=> Uridine. dTTP + Uridine <=> dTDP + UMP (R02097). Catalysed by uridine kinase: udk.
- UMP <=> Uridine. dCTP + Uridine <=> dCDP + UMP (R02327). Catalysed by uridine kinase: udk.
- UMP <=> Uridine. dUTP + Uridine <=> dUDP + UMP (R02332). Catalysed by uridine kinase: udk.
- UMP <=> Uracil. UMP + H2O <=> Uracil + D-Ribose 5-phosphate (R12955, EC 3.2.2.10). Catalysed by pyrimidine/purine-5'-nucleotide nucleosidase: YpsIP31758_1003.
- Riboflavin <=> FMN. FMN + H2O <=> Riboflavin + Orthophosphate (R00548, EC 3.1.3.102, 3.1.3.2). Catalysed by 4-phytase / acid phosphatase: appA (YpsIP31758_1622); FMN hydrolase / 5-amino-6-(5-phospho-D-ribitylamino)uracil phosphatase: YpsIP31758_0208.
- Thiamin diphosphate <=> Thiamin monophosphate. Thiamin diphosphate + H2O <=> Thiamin monophosphate + Orthophosphate (R00615, EC 3.6.1.-). Catalysed by ribosome biogenesis GTPase / thiamine phosphate phosphatase: rsgA.
- Thiamin diphosphate <=> Thiamin triphosphate. Thiamin diphosphate + ADP <=> Thiamin triphosphate + AMP (R11319, EC 2.7.4.3). Catalysed by adenylate kinase: adk.
- Inositol 1-phosphate <=> myo-Inositol. Inositol 1-phosphate + H2O <=> myo-Inositol + Orthophosphate (R01185, EC 3.1.3.25). Catalysed by myo-inositol-1(or 4)-monophosphatase: suhB.
- myo-Inositol <=> 2,4,6/3,5-Pentahydroxycyclohexanone. myo-Inositol + NAD+ <=> 2,4,6/3,5-Pentahydroxycyclohexanone + NADH + H+ (R01183, EC 1.1.1.18). Catalysed by myo-inositol 2-dehydrogenase / D-chiro-inositol 1-dehydrogenase: YpsIP31758_2974.
- 2,4,6/3,5-Pentahydroxycyclohexanone <=> 3D-3,5/4-Trihydroxycyclohexane-1,2-dione. 2,4,6/3,5-Pentahydroxycyclohexanone <=> 3D-3,5/4-Trihydroxycyclohexane-1,2-dione + H2O (R02782, EC 4.2.1.44). Catalysed by inosose dehydratase: YpsIP31758_2968.
- 3D-3,5/4-Trihydroxycyclohexane-1,2-dione <=> 5-Deoxy-D-glucuronate. 3D-3,5/4-Trihydroxycyclohexane-1,2-dione + H2O <=> 5-Deoxy-D-glucuronate (R08603, EC 3.7.1.22). Catalysed by 3D-(3,5/4)-trihydroxycyclohexane-1,2-dione acylhydrolase (decyclizing): YpsIP31758_2976.
- 5-Deoxy-D-glucuronate <=> 2-Deoxy-5-keto-D-gluconic acid (R08503, EC 5.3.1.30). Catalysed by 5-deoxy-glucuronate isomerase: YpsIP31758_2967.
- Menaquinone <=> Menaquinol. Menaquinone + H+ + NADH <=> Menaquinol + NAD+ (R02964, EC 1.6.5.2). Catalysed by NAD(P)H dehydrogenase (quinone): wrbA (YpsIP31758_2261); NAD(P)H dehydrogenase (quinone): YpsIP31758_1619.
- 2-Polyprenyl-6-methoxyphenol <=> 2-Polyprenyl-6-methoxy-1,4-benzoquinone. 2-Polyprenyl-6-methoxyphenol + Oxygen <=> 2-Polyprenyl-6-methoxy-1,4-benzoquinone + H2O (R08773, EC 1.14.13.-). Catalysed by 2-octaprenyl-6-methoxyphenol hydroxylase: ubiH.
- 2-Polyprenyl-6-methoxy-1,4-benzoquinone <=> 2-Polyprenyl-3-methyl-6-methoxy-1,4-benzoquinone. 2-Polyprenyl-6-methoxy-1,4-benzoquinone + S-Adenosyl-L-methionine <=> 2-Polyprenyl-3-methyl-6-methoxy-1,4-benzoquinone + S-Adenosyl-L-homocysteine (R08774). Catalysed by demethylmenaquinone methyltransferase / 2-methoxy-6-polyprenyl-1,4-benzoquinol methylase: ubiE.
- 2-Polyprenyl-3-methyl-6-methoxy-1,4-benzoquinone <=> 2-Polyprenyl-3-methyl-5-hydroxy-6-methoxy-1,4-benzoquinone. 2-Polyprenyl-3-methyl-6-methoxy-1,4-benzoquinone + Reduced acceptor + Oxygen <=> 2-Polyprenyl-3-methyl-5-hydroxy-6-methoxy-1,4-benzoquinone + Acceptor + H2O (R08775, EC 1.14.13.-). Catalysed by 3-demethoxyubiquinol 3-hydroxylase: ubiF.
- Links Ubiquinol and Ubiquinone. 2 Ubiquinol + Oxygen + 4 H+ <=> 2 Ubiquinone + 2 H2O + 4 H+ (R11325, EC 7.1.1.7). Catalysed by cytochrome bd ubiquinol oxidase subunit I: cydA (YpsIP31758_2876); cytochrome bd ubiquinol oxidase subunit II: cydB (YpsIP31758_2875).
- Links Ubiquinol and Ubiquinone. 2 Ubiquinol + Oxygen + 8 H+ <=> 2 Ubiquinone + 2 H2O + 8 H+ (R11335, EC 7.1.1.3). Catalysed by cytochrome o ubiquinol oxidase subunit II: cyoA (YpsIP31758_3098); cytochrome o ubiquinol oxidase subunit I: cyoB (YpsIP31758_3099).
- meso-2,6-Diaminoheptanedioate <=> UDP-N-acetylmuramoyl-L-alanyl-gamma-D-glutamyl-meso-2,6-diaminopimelate. ATP + UDP-N-acetylmuramoyl-L-alanyl-D-glutamate + meso-2,6-Diaminoheptanedioate <=> ADP + Orthophosphate + UDP-N-acetylmuramoyl-L-alanyl-gamma-D-glutamyl-meso-2,6-diaminopimelate (R02788, EC 6.3.2.13). Catalysed by UDP-N-acetylmuramoyl-L-alanyl-D-glutamate--2,6-diaminopimelate ligase: murE (YpsIP31758_3392).
- UDP-N-acetylmuramoyl-L-alanyl-gamma-D-glutamyl-meso-2,6-diaminopimelate <=> UDP-N-acetylmuramoyl-L-alanyl-D-glutamyl-6-carboxy-L-lysyl-D-alanyl-D-alanine. ATP + UDP-N-acetylmuramoyl-L-alanyl-gamma-D-glutamyl-meso-2,6-diaminopimelate + D-Alanyl-D-alanine <=> ADP + Orthophosphate + UDP-N-acetylmuramoyl-L-alanyl-D-glutamyl-6-carboxy-L-lysyl-D-alanyl-D-alanine (R04617, EC 6.3.2.10). Catalysed by UDP-N-acetylmuramoyl-tripeptide--D-alanyl-D-alanine ligase: murF (YpsIP31758_3391).
- UDP-N-acetylmuramoyl-L-alanyl-D-glutamyl-6-carboxy-L-lysyl-D-alanyl-D-alanine <=> Undecaprenyl-diphospho-N-acetylmuramoyl-L-alanyl-D-glutamyl-meso-2,6-diaminopimeloyl-D-alanyl-D-alanine. UDP-N-acetylmuramoyl-L-alanyl-D-glutamyl-6-carboxy-L-lysyl-D-alanyl-D-alanine + di-trans,poly-cis-Undecaprenyl phosphate <=> UMP + Undecaprenyl-diphospho-N-acetylmuramoyl-L-alanyl-D-glutamyl-meso-2,6-diaminopimeloyl-D-alanyl-D-alanine (R05630, EC 2.7.8.13). Catalysed by phospho-N-acetylmuramoyl-pentapeptide-transferase: mraY (YpsIP31758_3390).
- Undecaprenyl-diphospho-N-acetylmuramoyl-L-alanyl-D-glutamyl-meso-2,6-diaminopimeloyl-D-alanyl-D-alanine <=> Undecaprenyl-diphospho-N-acetylmuramoyl-(N-acetylglucosamine)-L-alanyl-D-glutamyl-meso-2,6-diaminopimeloyl-D-alanyl-D-alanine. Undecaprenyl-diphospho-N-acetylmuramoyl-L-alanyl-D-glutamyl-meso-2,6-diaminopimeloyl-D-alanyl-D-alanine + UDP-N-acetyl-alpha-D-glucosamine <=> Undecaprenyl-diphospho-N-acetylmuramoyl-(N-acetylglucosamine)-L-alanyl-D-glutamyl-meso-2,6-diaminopimeloyl-D-alanyl-D-alanine + UDP (R05032, EC 2.4.1.227). Catalysed by UDP-N-acetylglucosamine--N-acetylmuramyl-(pentapeptide) pyrophosphoryl-undecaprenol N-acetylglucosamine transferase: murG (YpsIP31758_3387).
- UDP-glucose <=> D-Glucose 1-phosphate. UDP-glucose + H2O <=> UMP + D-Glucose 1-phosphate (R00287, EC 3.6.1.9). Catalysed by nucleoside triphosphate diphosphatase: YpsIP31758_3318.
- Sucrose <=> D-Glucose + D-Fructose. Sucrose + H2O <=> D-Fructose + D-Glucose (R00801, EC 3.2.1.20). Catalysed by alpha-glucosidase: YpsIP31758_0924, malZ (YpsIP31758_3131).
- alpha,alpha'-Trehalose 6-phosphate <=> D-Glucose. H2O + alpha,alpha'-Trehalose 6-phosphate <=> D-Glucose + D-Glucose 6-phosphate (R00837, EC 3.2.1.93). Catalysed by trehalose-6-phosphate hydrolase: treC (YpsIP31758_0430).
- Cellobiose <=> D-Glucose. Cellobiose + H2O <=> 2 D-Glucose (R00306, EC 3.2.1.21). Catalysed by beta-glucosidase: YpsIP31758_0532, YpsIP31758_2994.
- Cellodextrin <=> Cellobiose. Cellodextrin + (n-2) H2O <=> (n-2) D-Glucose + Cellobiose (R02887, EC 3.2.1.21). Catalysed by beta-glucosidase: YpsIP31758_0532, YpsIP31758_2994.
- beta-D-Glucoside <=> D-Glucose. beta-D-Glucoside + H2O <=> D-Glucose + ROH (R03527, EC 3.2.1.21). Catalysed by beta-glucosidase: YpsIP31758_0532, YpsIP31758_2994.
- 3-Dehydro-L-gulonate <=> 3-Dehydro-L-gulonate 6-phosphate. 3-Dehydro-L-gulonate + ATP <=> 3-Dehydro-L-gulonate 6-phosphate + ADP (R07127, EC 2.7.1.53). Catalysed by L-xylulokinase: lyxK (YpsIP31758_3270).
- L-Xylulose <=> L-Xylulose 5-phosphate. ATP + L-Xylulose <=> ADP + L-Xylulose 5-phosphate (R01901, EC 2.7.1.53). Catalysed by L-xylulokinase: lyxK.
- L-Xylulose <=> L-Xylulose 1-phosphate. ATP + L-Xylulose <=> ADP + L-Xylulose 1-phosphate (R01902, EC 2.7.1.5). Catalysed by rhamnulokinase: rhaB (YpsIP31758_3755).
- L-Xylulose 1-phosphate <=> Glycolaldehyde. L-Xylulose 1-phosphate <=> Glycerone phosphate + Glycolaldehyde (R01785, EC 4.1.2.19). Catalysed by rhamnulose-1-phosphate aldolase: rhaD (YpsIP31758_3757).
- L-Arabinose <=> L-Ribulose (R01761, EC 5.3.1.4). Catalysed by L-arabinose isomerase: araA (YpsIP31758_1887).
- O-Succinyl-L-homoserine <=> 2-Oxobutanoate. O-Succinyl-L-homoserine + H2O <=> 2-Oxobutanoate + Succinate + Ammonia (R00999, EC 2.5.1.48). Catalysed by cystathionine gamma-synthase: metB.
- O-Succinyl-L-homoserine <=> L-Homocysteine. O-Succinyl-L-homoserine + Hydrogen sulfide <=> L-Homocysteine + Succinate (R01288, EC 2.5.1.48). Catalysed by cystathionine gamma-synthase: metB.
